Aminoacyl-tRNA biosynthesis in Clostridium thermocellum (strain ATCC 27405 / DSM 1237)
Subsystem of Path2Models BMID000000141509, a genome-scale metabolic model of Clostridium thermocellum (strain ATCC 27405 / DSM 1237). It holds 25 reactions and 53 genes.
The model assigns no subsystems; reactions are grouped by the KEGG pathway of their KEGG reaction, so a group may be only a fragment of its pathway. Arrows are two-way because the pipeline did not curate directions.

1. 10-Formyltetrahydrofolate:L-methionyl-tRNA N-formyltransferase (MNXR55425_i), EC 2.1.2.9
   (6S)-5,6,7,8-tetrahydrofolate + N-formylmethionyl-tRNA(fMet) ⇌ 10-formyltetrahydrofolate(2-) + Met-tRNA(Met)  (intracellular)
   Genes: fmt or CTHE_RS11570

2. L-Methionine:tRNAMet ligase (AMP-forming) (MNXR48613_i), EC 6.1.1.10
   H(+) + diphosphate(3-) + AMP + Met-tRNA(Met) ⇌ ATP + L-methionine zwitterion + tRNA(Met)  (intracellular)
   Genes: metG or MetaCyc_GIW8_2591_MONOMER or MetaCyc_GIW8_2157_MONOMER

3. L-Cysteine:tRNA(Cys) ligase (AMP-forming) (MNXR55176_i), EC 6.1.1.16
   H(+) + ATP + L-cysteine zwitterion + tRNA(Cys) ⇌ diphosphate(3-) + AMP + L-cysteinyl-tRNA(Cys)  (intracellular)
   Genes: cysS or MetaCyc_GIW8_2125_MONOMER

4. L-glutamate:tRNA(Glu) ligase (AMP-forming) (MNXR48752_i), EC 6.1.1.17, 6.1.1.24
   ATP + L-glutamate + tRNA(Glu) ⇌ diphosphate(3-) + AMP + L-glutamyl-tRNA(Glu)  (intracellular)
   Genes: gltX or MetaCyc_GIW8_669_MONOMER

5. Glu-tRNA(Gln):L-glutamine amido-ligase(ADP-forming) (MNXR59559_i), EC 6.3.5.7
   H2O + ATP + L-glutamine zwitterion + L-glutamyl-tRNA(Glu) ⇌ 2 H(+) + ADP + L-glutamate + Gln-tRNA(Gln) + phosphate  (intracellular)
   Genes: gatB or gatA or gatC or gatB or gatA or CTHE_RS07980 or MetaCyc_GIW8_1067_MONOMER or MetaCyc_GIW8_1068_MONOMER or MetaCyc_GIW8_1069_MONOMER

6. L-Glutamine:tRNA(Gln) ligase (AMP-forming) (MNXR35885_i), EC 6.1.1.18
   H(+) + diphosphate(3-) + AMP + Gln-tRNA(Gln) ⇌ ATP + L-glutamine zwitterion + tRNA(Gln)  (intracellular)
   Genes: CTHE_RS04740 or MetaCyc_GIW8_951_MONOMER

7. Asp-tRNA(Asn):L-glutamine amido-ligase (ADP-forming) (MNXR36000_i), EC 6.3.5.6
   H2O + ATP + L-glutamine zwitterion + L-aspartyl-tRNA(Asn) ⇌ 2 H(+) + ADP + L-glutamate + Asn-tRNA(Asn) + phosphate  (intracellular)
   Genes: gatB or gatA or gatC or gatB or gatA or CTHE_RS07980

8. L-Asparagine:tRNA(Asn) ligase (AMP-forming) (MNXR48605_i), EC 6.1.1.22
   H(+) + diphosphate(3-) + AMP + Asn-tRNA(Asn) ⇌ L-asparagine zwitterion + ATP + tRNA(Asn)  (intracellular)
   Genes: asnS or MetaCyc_GIW8_70_MONOMER

9. L-Glutamate:tRNA(Gln) ligase (AMP-forming) (MNXR59509_i), EC 6.1.1.24
   H(+) + ATP + tRNA(Gln) + L-glutamate ⇌ diphosphate(3-) + AMP + L-glutamyl-tRNA(Glu)  (intracellular)
   Genes: MetaCyc_GIW8_669_MONOMER

10. L-Isoleucine:tRNA(Ile) ligase (AMP-forming) (MNXR48610_i), EC 6.1.1.5
   H(+) + diphosphate(3-) + AMP + L-isoleucyl-tRNA(Ile) ⇌ L-isoleucine zwitterion + ATP + tRNA(Ile)  (intracellular)
   Genes: ileS or MetaCyc_GIW8_816_MONOMER

11. L-Histidine:tRNA(His) ligase (AMP-forming) (MNXR48609_i), EC 6.1.1.21
   H(+) + diphosphate(3-) + AMP + L-histidyl-tRNA(His) ⇌ L-histidine zwitterion + ATP + tRNA(His)  (intracellular)
   Genes: hisS or MetaCyc_GIW8_1387_MONOMER

12. L-Phenylalanine:tRNA(Ala) ligase (AMP-forming) (MNXR48614_i), EC 6.1.1.20
   H(+) + diphosphate(3-) + AMP + L-phenylalanyl-tRNA(Phe) ⇌ ATP + tRNA(Phe) + L-phenylalanine  (intracellular)
   Genes: pheS or pheT or MetaCyc_GIW8_220_MONOMER or MetaCyc_GIW8_221_MONOMER

13. L-Arginine:tRNA(Arg) ligase (AMP-forming) (MNXR48603_i), EC 6.1.1.19
   2 H(+) + diphosphate(3-) + AMP + Arg-tRNA(Arg) ⇌ ATP + L-argininium(1+) + tRNA(Arg)  (intracellular)
   Genes: argS or MetaCyc_GIW8_1998_MONOMER

14. glycine:tRNA(Gly) ligase (AMP-forming) (MNXR48608_i), EC 6.1.1.14
   H(+) + diphosphate(3-) + AMP + glycyl-tRNA(Gly) ⇌ glycine + ATP + tRNA(Gly)  (intracellular)
   Genes: CTHE_RS06810 or MetaCyc_GIW8_1365_MONOMER

15. L-Aspartate:tRNA(Asp) ligase (AMP-forming) (MNXR55086_i), EC 6.1.1.12, 6.1.1.23
   ATP + L-aspartate(1-) + tRNA(Asp) ⇌ diphosphate(3-) + AMP + L-aspartyl-tRNA(Asn)  (intracellular)
   Genes: aspS or aspS or MetaCyc_GIW8_1386_MONOMER or MetaCyc_GIW8_1597_MONOMER

16. L-Serine:tRNA(Ser) ligase (AMP-forming) (MNXR48615_i), EC 6.1.1.11
   H(+) + diphosphate(3-) + AMP + L-seryl-tRNA(Ser) ⇌ ATP + L-serine + tRNA(Ser)  (intracellular)
   Genes: serS or MetaCyc_GIW8_2456_MONOMER

17. L-serine:tRNASec ligase (AMP-forming) (MNXR60695_i), EC 6.1.1.11
   H(+) + ATP + L-serine + tRNA(Sec) ⇌ diphosphate(3-) + AMP + L-seryl-tRNA(Sec)  (intracellular)
   Genes: serS or MetaCyc_GIW8_2456_MONOMER

18. L-Valine:tRNAVal ligase (AMP-forming) (MNXR50045_i), EC 6.1.1.9
   H(+) + diphosphate(3-) + AMP + L-valyl-tRNA(Val) ⇌ L-valine zwitterion + ATP + tRNA(Val)  (intracellular)
   Genes: CTHE_RS01680 or MetaCyc_GIW8_334_MONOMER

19. L-Alanine:tRNA(Ala) ligase (AMP-forming) (MNXR39686_i), EC 6.1.1.7
   H(+) + diphosphate(3-) + AMP + Ala-tRNA(Ala) ⇌ ATP + L-alanine zwitterion + tRNA(Ala)  (intracellular)
   Genes: alaS or MetaCyc_GIW8_3325_MONOMER

20. L-Lysine:tRNALys ligase (AMP-forming) (MNXR55679_i), EC 6.1.1.6
   H(+) + ATP + L-lysinium(1+) + MNXM95609 ⇌ diphosphate(3-) + AMP + L-lysyl-tRNA(Lys)  (intracellular)
   Genes: lysS or MetaCyc_GIW8_2917_MONOMER

21. L-Leucine:tRNA(Leu) ligase (AMP-forming) (MNXR48611_i), EC 6.1.1.4
   H(+) + diphosphate(3-) + AMP + Leu-tRNA(Leu) ⇌ L-leucine zwitterion + ATP + tRNA(Leu)  (intracellular)
   Genes: leuS or MetaCyc_GIW8_1287_MONOMER

22. L-Threonine:tRNA(Thr) ligase (AMP-forming) (MNXR48616_i), EC 6.1.1.3
   H(+) + diphosphate(3-) + AMP + L-threonyl-tRNA(Thr) ⇌ L-threonine zwitterion + ATP + tRNA(Thr)  (intracellular)
   Genes: thrS or MetaCyc_GIW8_1278_MONOMER

23. L-Tryptophan -tRNA(Trp) ligase (AMP-forming) (MNXR48617_i), EC 6.1.1.2
   H(+) + diphosphate(3-) + AMP + L-tryptophyl-tRNA(Trp) ⇌ ATP + tRNA(Trp) + L-tryptophan zwitterion  (intracellular)
   Genes: trpS or MetaCyc_GIW8_712_MONOMER

24. L-Tyrosine:tRNA(Tyr) ligase (AMP-forming) (MNXR39679_i), EC 6.1.1.1
   H(+) + diphosphate(3-) + AMP + L-tyrosyl-tRNA(Tyr) ⇌ ATP + L-tyrosine zwitterion + tRNA(Tyr)  (intracellular)
   Genes: tyrS or MetaCyc_GIW8_751_MONOMER

25. L-proline:tRNA(Pro) ligase (AMP-forming) (MNXR39691_i), EC 6.1.1.15
   H(+) + diphosphate(3-) + AMP + L-prolyl-tRNA(Pro) ⇌ L-proline + ATP + tRNA(Pro)  (intracellular)
   Genes: CTHE_RS15370 or MetaCyc_GIW8_3059_MONOMER